BU_carveme_hom (zimmmermann-kogadeeva-group/GEMsembler): Pyrimidine metabolism
Organism: an organism or community that the file does not name
19 reactions and 6 genes.
The model file names no subsystems; reactions are grouped by the subsystem or pathway that their identifiers have in BiGG, VMH, KEGG or MetaCyc, so a group may be only a fragment of its pathway.

1. Beta-ureidopropionase, EC 3.5.1.6
   N-Carbamoyl-beta-alanine + H2O + 2 H+ => Beta-Alanine + CO2 + Ammonium  (cytosol)
   Genes: WP_005825535.1

2. DATP:cytidine 5'-phosphotransferase, EC 2.7.1.48
   Cytidine + DATP => CMP + DADP + H+  (cytosol)
   Genes: WP_005830553.1

3. DATP:uridine 5'-phosphotransferase, EC 2.7.1.48
   DATP + Uridine => DADP + H+ + UMP  (cytosol)
   Genes: WP_005830553.1

4. DCMP deaminase, EC 3.5.4.12
   DCMP + H2O + H+ => DUMP + Ammonium  (cytosol)
   Genes: WP_005835453.1

5. DGTP:cytidine 5'-phosphotransferase, EC 2.7.1.48
   Cytidine + DGTP => CMP + DGDP + H+  (cytosol)
   Genes: WP_005830553.1

6. DGTP:uridine 5'-phosphotransferase, EC 2.7.1.48
   DGTP + Uridine => DGDP + H+ + UMP  (cytosol)
   Genes: WP_005830553.1

7. DTTP:cytidine 5'-phosphotransferase, EC 2.7.1.48
   Cytidine + DTTP => CMP + DTDP + H+  (cytosol)
   Genes: WP_005830553.1

8. DTTP:uridine 5'-phosphotransferase, EC 2.7.1.48
   DTTP + Uridine => DTDP + H+ + UMP  (cytosol)
   Genes: WP_005830553.1

9. RNTR3_2
   CTP + Reduced FMN => DCTP + FMN C17H19N4O9P + H2O  (cytosol)
   Genes: WP_005827414.1

10. DCTP:cytidine 5'-phosphotransferase, EC 2.7.1.48
   Cytidine + DCTP => CMP + DCDP + H+  (cytosol)
   Genes: WP_005830553.1

11. DCTP:uridine 5'-phosphotransferase, EC 2.7.1.48
   DCTP + Uridine => DCDP + H+ + UMP  (cytosol)
   Genes: WP_005830553.1

12. RNTR4_2
   Reduced FMN + UTP => DUTP + FMN C17H19N4O9P + H2O  (cytosol)
   Genes: WP_005827414.1

13. DUTP:cytidine 5'-phosphotransferase, EC 2.7.1.48
   Cytidine + DUTP <=> CMP + DUDP + H+  (cytosol)
   Genes: WP_005830553.1

14. DUTP:uridine 5'-phosphotransferase, EC 2.7.1.48
   DUTP + Uridine => DUDP + H+ + UMP  (cytosol)
   Genes: WP_005830553.1

15. UTP:cytidine 5'-phosphotransferase, EC 2.7.1.48
   Cytidine + UTP => CMP + H+ + UDP  (cytosol)
   Genes: WP_005830553.1

16. UTP:uridine 5'-phosphotransferase, EC 2.7.1.48
   Uridine + UTP => H+ + UDP + UMP  (cytosol)
   Genes: WP_005830553.1

17. ITP:cytidine 5'-phosphotransferase, EC 2.7.1.48
   Cytidine + ITP => CMP + H+ + IDP  (cytosol)
   Genes: WP_005830553.1 or WP_005831829.1

18. Pyruvate kinase(5), EC 2.7.1.40
   H+ + IDP + Phosphoenolpyruvate => ITP + Pyruvate  (cytosol)
   Genes: WP_005830765.1

19. Uridine kinase (ITP:Uridine), EC 2.7.1.48
   ITP + Uridine => H+ + IDP + UMP  (cytosol)
   Genes: WP_005830553.1 or WP_005831829.1

Genes: WP_005825535.1, WP_005830553.1, WP_005835453.1, WP_005831829.1, WP_005830765.1, WP_005827414.1